AGORA 1.03 Ruminococcaceae bacterium D16: Nucleotide salvage pathway
Organism: Ruminococcaceae bacterium D16
3 reactions and 2 genes.

1. Guanine Phosphoribosyltransferase, EC 2.4.2.22, 2.4.2.7, 2.4.2.8
   Guanine + 5-Phospho-alpha-D-ribose 1-diphosphate -> GMP + Diphosphate  (cytosol)
   Genes: 552398.3.peg.1373

2. Hypoxanthine Phosphoribosyltransferase (Hypoxanthine), EC 2.4.2.8
   Hypoxanthine + 5-Phospho-alpha-D-ribose 1-diphosphate -> IMP + Diphosphate  (cytosol)
   Genes: 552398.3.peg.1373

3. uracil phosphoribosyltransferase, EC 2.4.2.9
   5-Phospho-alpha-D-ribose 1-diphosphate + uracil -> Diphosphate + UMP  (cytosol)
   Genes: 552398.3.peg.712

Genes: 552398.3.peg.1373, 552398.3.peg.712